One subsystem of Gut microbiome atlas model msp_0626, a genome-scale metabolic model of Citrobacter portucalensis (metagenomic species pangenome msp_0626): 6 reactions.
The model file names no subsystems; reactions are grouped by the subsystem or pathway that their identifiers have in BiGG, VMH, KEGG or MetaCyc, so a group may be only a fragment of its pathway.

1. L-Leucine:2-oxoglutarate aminotransferase, EC 2.6.1.42, 2.6.1.6, 2.6.1.67
   2-Oxoglutarate + L-Leucine <=> L-Glutamate + 4MOP  (cytosol)

2. L-Valine:2-oxoglutarate aminotransferase, EC 2.6.1.42, 2.6.1.6
   2-Oxoglutarate + L-Valine <=> L-Glutamate + 3-Methyl-2-oxobutanoate  (cytosol)

3. L-Isoleucine:2-oxoglutarate aminotransferase, EC 2.6.1.42
   2-Oxoglutarate + L-Isoleucine <=> L-Glutamate + 3MOP  (cytosol)

4. Propanoyl-CoA:carbon-dioxide ligase (ADP-forming), EC 6.4.1.3
   ATP + Propionyl-CoA + H2CO3 => ADP + Phosphate + H+ + D-methylmalonyl-CoA  (cytosol)

5. (S)-Methylmalonate semialdehyde:NAD+ oxidoreductase, EC 1.2.1.3
   H2O + NAD + 3-Oxo-2-methylpropanoate => NADH + 2 H+ + Methylmalonate  (cytosol)

6. 3-Methylbutanoyl-CoA:(acceptor) 2,3-oxidoreductase, EC 1.3.99.3, 1.3.99.10
   FADH2 + Dimethylacryloyl-CoA => FAD + Isovaleryl-CoA  (cytosol)

Subsystem: Valine, leucine and isoleucine degradation